Generated from BioCyc Pathway/Genome Database (streppneumo/isp), a genome-scale metabolic model of an organism or community that the file does not name: subsystems with one or two reactions (part 1 of 2)
The model file names no subsystems; reactions are grouped by the subsystem or pathway that their identifiers have in BiGG, VMH, KEGG or MetaCyc, so a group may be only a fragment of its pathway.

benzoyl-CoA degradation I (aerobic)
- 3-hydroxyadipyl-CoA: C27H39N7O20P3S + NAD+: C21H26N7O14P2 => H+: H + 3-oxoadipyl-CoA: C27H37N7O20P3S + NADH: C21H27N7O14P2 in the CCO-CYTOSOL. (S)-3-hydroxyacyl-CoA:NAD+ oxidoreductase, no gene assigned.
- 3-oxoadipyl-CoA: C27H37N7O20P3S + coenzyme A: C21H32N7O16P3S => succinyl-CoA: C25H35N7O19P3S + acetyl-CoA: C23H34N7O17P3S in the CCO-CYTOSOL. Succinyl-CoA:acetyl-CoA C-acyltransferase, no gene assigned.

aminopropanol phosphate biosynthesis II
- L-threonine: C4H9NO3 + NAD+: C21H26N7O14P2 => 2 H+: H + 2-amino-3-oxobutanoate: C4H6NO3 + NADH: C21H27N7O14P2 in the CCO-CYTOSOL. L-Threonine:NAD+ oxidoreductase, no gene assigned.
- 2 H+: H + 2-amino-3-oxobutanoate: C4H6NO3 => aminoacetone: C3H8NO + CO2: CO2 in the CCO-CYTOSOL. L-2-amino-3-oxobutanoate decarboxylation (spontaneous), no gene assigned.

anhydromuropeptides recycling II
- N-acetyl-beta-D-glucosamine(anhydrous)-N-acetylmuramate: C19H29N2O12 + H2O: H2O <=> N-acetyl-beta-D-glucosamine: C8H15NO6 + 1,6-anhydro-N-acetyl-beta-muramate: C11H16NO7 in the CCO-CYTOSOL. RXN0-5226, no gene assigned.

Entner-Doudoroff shunt
- 6-phospho D-gluconate: C6H10O10P => 2-dehydro-3-deoxy-D-gluconate-6-phosphate: C6H8O9P + H2O: H2O in the CCO-CYTOSOL. 6-Phospho-D-gluconate hydro-lyase, no gene assigned.
- 2-dehydro-3-deoxy-D-gluconate-6-phosphate: C6H8O9P => D-glyceraldehyde 3-phosphate: C3H5O6P + pyruvate: C3H3O3 in the CCO-CYTOSOL. 2-dehydro-3-deoxy-D-gluconate-6-phosphate, no gene assigned.

actinorhodin biosynthesis
- a (1'-hydroxy-3',5'-dioxo-2'-(3''-oxobutanoyl)cyclohexyl)-3,5-dioxohexanethioate-[PKS-acp]: + NADPH: C21H26N7O17P3 <=> a (1',5'-dihydroxy-3'-oxo-2'-(3''-oxobutanoyl)cyclohexyl)-3,5-dioxohexanethioate-[PKS-acp]: + NADP+: C21H25N7O17P3 in the CCO-CYTOSOL. RXN1A0-6303, no gene assigned.

Fructose and mannose metabolism
- D-fructose: + ATP: C10H12N5O13P3 <=> D-fructose 6-phosphate: C6H11O9P + ADP: C10H12N5O10P2 + H+: H in the CCO-CYTOSOL. ATP:D-fructose 6-phosphotransferase, no gene assigned.

superpathway of L-cysteine biosynthesis (fungi)
- L-cystathionine: C7H14N2O4S + H2O: H2O => H+: H + ammonia: H3N + pyruvate: C3H3O3 + L-homocysteine: C4H9NO2S in the CCO-CYTOSOL. Beta-cystathionase, no gene assigned.

aldoxime degradation
- nicotinamide: C6H6N2O + H2O: H2O => H+: H + ammonia: H3N + nicotinate: C6H4NO2 in the CCO-CYTOSOL. Nicotinamide amidohydrolase, no gene assigned.

L-arginine degradation V (arginine deiminase pathway)
- H2O: H2O + L-arginine: C6H15N4O2 => H+: H + ammonia: H3N + L-citrulline: C6H13N3O3 in the CCO-CYTOSOL. L-Arginine iminohydrolase, no gene assigned.
- L-ornithine: C5H13N2O2 + carbamoyl-phosphate: CH2NO5P <=> H+: H + L-citrulline: C6H13N3O3 + phosphate: HO4P in the CCO-CYTOSOL. Carbamoyl-phosphate:L-ornithine carbamoyltransferase, no gene assigned.

peptidoglycan biosynthesis IV (Enterococcus faecium)
- 2 N-acetylmuramoyl-L-alanyl-D-isoglutaminyl-N-(beta-D-asparaginyl)-L-lysyl-D-alanyl-D-alanine-diphosphoundecaprenyl-N-acetylglucosamine: C98H161N11O27P2 => H+: H + a peptidoglycan dimer (E. faeciums): C141H232N22O47P2 + di-trans,octa-cis-undecaprenyl diphosphate: C55H89O7P2 in the CCO-CYTOSOL. RXN-11350, no gene assigned.
- 2 a peptidoglycan dimer (E. faeciums): C141H232N22O47P2 + 3 H2O: H2O => H+: H + a peptidoglycan with D,D cross-link (E. faecium): C215H352N40O82P2 + 4 D-alanine: C3H7NO2 + di-trans,octa-cis-undecaprenyl diphosphate: C55H89O7P2 in the CCO-CYTOSOL. RXN-11351, no gene assigned.

(aminomethyl)phosphonate degradation
- H2O: H2O + diphosphate: HO7P2 => H+: H + 2 phosphate: HO4P in the CCO-CYTOSOL. Pyrophosphate phosphohydrolase, no gene assigned.

superpathway of pyrimidine deoxyribonucleotides de novo biosynthesis (E. coli)
- CDP: C9H12N3O11P2 + a reduced NrdH glutaredoxin-like protein: => dCDP: C9H12N3O10P2 + an oxidized NrdH glutaredoxin-like protein: + H2O: H2O in the CCO-CYTOSOL. RIBONUCLEOSIDE-DIP-REDUCTII-RXN, no gene assigned.
- uridine-5'-diphosphate: C9H11N2O12P2 + a reduced NrdH glutaredoxin-like protein: => dUDP: C9H11N2O11P2 + an oxidized NrdH glutaredoxin-like protein: + H2O: H2O in the CCO-CYTOSOL. RXN0-722, no gene assigned.

pyridine nucleotide cycling (plants)
- H2O: H2O + NAD+: C21H26N7O14P2 => 2 H+: H + beta-nicotinamide D-ribonucleotide: C11H14N2O8P + AMP: C10H12N5O7P in the CCO-CYTOSOL. NAD+ phosphohydrolase, no gene assigned.
- beta-nicotinamide D-ribonucleotide: C11H14N2O8P + H2O: H2O => D-ribose 5-phosphate: C5H9O8P + H+: H + nicotinamide: C6H6N2O in the CCO-CYTOSOL. Nicotinamide D-ribonucleotide phosphoribohydrolase, no gene assigned.

purine nucleotides degradation II (aerobic)
- H2O: H2O + adenosine: C10H13N5O4 => ammonia: H3N + inosine: C10H12N4O5 in the CCO-CYTOSOL. Adenosine aminohydrolase, no gene assigned.
- inosine: C10H12N4O5 + phosphate: HO4P => hypoxanthine: C5H4N4O + alpha-D-ribose-1-phosphate: C5H9O8P in the CCO-CYTOSOL. inosine:orthophosphate ribosyltransferase, no gene assigned.

Nicotinate and nicotinamide metabolism
- H2O: H2O + NAD+: C21H26N7O14P2 => H+: H + ADP-D-ribose: C15H21N5O14P2 + nicotinamide: C6H6N2O in the CCO-CYTOSOL. NAD+ glycohydrolase, no gene assigned.

adenosylcobalamin biosynthesis II (aerobic)
- riboflavin: C17H19N4O6 + ATP: C10H12N5O13P3 => H+: H + FMN: C17H18N4O9P + ADP: C10H12N5O10P2 in the CCO-CYTOSOL. ATP:riboflavin 5'-phosphotransferase, no gene assigned.
- tRNAGlu: + L-glutamate: C5H8NO4 + ATP: C10H12N5O13P3 + H+: H <=> L-glutamyl-tRNAGlu: + diphosphate: HO7P2 + AMP: C10H12N5O7P in the CCO-CYTOSOL. Glutamate--tRNA ligase, no gene assigned.

glutathione-peroxide redox reactions
- glutathione disulfide: C20H30N6O12S2 + NADPH: C21H26N7O17P3 + H+: H => 2 glutathione: C10H16N3O6S + NADP+: C21H25N7O17P3 in the CCO-CYTOSOL. glutathione:NADP+ oxidoreductase, no gene assigned.

icosapentaenoate biosynthesis V (8-desaturase, lower eukaryotes)
- 3-oxo-eicosatrienoyl-CoA: C41H62N7O18P3S + NAD(P)H: + H+: H <=> 3-hydroxy-eicosatrienoyl-CoA: C41H64N7O18P3S + NAD(P)+: in the CCO-CYTOSOL. RXN-12994, no gene assigned.

NAD salvage pathway II (PNC IV cycle)
- beta-nicotinamide D-ribonucleotide: C11H14N2O8P + H2O: H2O => H+: H + ammonia: H3N + beta-nicotinate D-ribonucleotide: C11H12NO9P in the CCO-CYTOSOL. Nicotinamide-D-ribonucleotide amidohydrolase, no gene assigned.

L-lysine degradation VI
- (S)-2-amino-6-oxohexanoate: C6H11NO3 <=> (S)-2,3,4,5-tetrahydropiperidine-2-carboxylate: C6H8NO2 + H2O: H2O + H+: H in the CCO-CYTOSOL. 2-Aminoadipate 6-semialdehyde, no gene assigned.

Glycine, serine and threonine metabolism
- (1S,2R)-1-C-(indol-3-yl)glycerol 3-phosphate: C11H12NO6P + L-serine: C3H7NO3 <=> L-tryptophan: C11H12N2O2 + H2O: H2O + D-glyceraldehyde 3-phosphate: C3H5O6P in the CCO-CYTOSOL. L-Serine hydro-lyase (adding indoleglycerol-phosphate), no gene assigned.
- L-cystathionine: C7H14N2O4S + H2O: H2O => H+: H + ammonia: H3N + 2-oxobutanoate: C4H5O3 + L-cysteine: C3H7NO2S in the CCO-CYTOSOL. L-Cystathionine Lysteine-lyase (deaminating), no gene assigned.

superpathway of acetate utilization and formation
- phosphate: HO4P + acetyl-CoA: C23H34N7O17P3S <=> acetylphosphate: C2H3O5P + coenzyme A: C21H32N7O16P3S in the CCO-CYTOSOL. Acetyl-CoA:orthophosphate acetyltransferase, no gene assigned.
- ADP: C10H12N5O10P2 + acetylphosphate: C2H3O5P => ATP: C10H12N5O13P3 + acetate: C2H3O2 in the CCO-CYTOSOL. ATP:acetate phosphotransferase, no gene assigned.

heterolactic fermentation
- beta-D-fructofuranose: C6H12O6 + ATP: C10H12N5O13P3 => H+: H + D-fructose 6-phosphate: C6H11O9P + ADP: C10H12N5O10P2 in the CCO-CYTOSOL. ATP:D-fructose 6-phosphotransferase, no gene assigned.
- phosphate: HO4P + D-xylulose 5-phosphate: C5H9O8P => H2O: H2O + D-glyceraldehyde 3-phosphate: C3H5O6P + acetylphosphate: C2H3O5P in the CCO-CYTOSOL. D-Xylulose 5-phosphate D-glyceraldehyde-3-phosphate-lyase, no gene assigned.

superpathway of pyrimidine ribonucleosides salvage
- ATP: C10H12N5O13P3 + cytidine-5'-monophosphate: C9H12N3O8P => ADP: C10H12N5O10P2 + CDP: C9H12N3O11P2 in the CCO-CYTOSOL. ATP:CMP phosphotransferase, no gene assigned.
- CDP: C9H12N3O11P2 + ATP: C10H12N5O13P3 => CTP: C9H12N3O14P3 + ADP: C10H12N5O10P2 in the CCO-CYTOSOL. ATP:nucleoside-diphosphate phosphatransferase, no gene assigned.

L-cysteine biosynthesis III (from L-homocysteine)
- L-homocysteine: C4H9NO2S + L-serine: C3H7NO3 => H2O: H2O + L-cystathionine: C7H14N2O4S in the CCO-CYTOSOL. CYSTATHIONINE-BETA-SYNTHASE-RXN, no gene assigned.

cis-zeatin biosynthesis
- dimethylallyl diphosphate: C5H9O7P2 + a tRNA: <=> a tRNA containing N6-dimethylallyladenosine: + diphosphate: HO7P2 in the CCO-CYTOSOL. IPP transferase, no gene assigned.

lactose and galactose degradation I
- lactose 6-phosphate: C12H21O14P + H2O: H2O => D-galactose 6-phosphate: C6H11O9P + beta-D-glucose: C6H12O6 in the CCO-CYTOSOL. Lactose 6-phosphate 6-phosphogalactohydrolase, no gene assigned.
- D-galactose 6-phosphate: C6H11O9P => tagatose-6-phosphate: C6H11O9P in the CCO-CYTOSOL. D-Galactose 6-phosphate ketol-isomerase, no gene assigned.

L-asparagine degradation I
- L-asparagine: C4H8N2O3 + H2O: H2O => H+: H + L-aspartate: C4H6NO4 + ammonia: H3N in the CCO-CYTOSOL. L-Asparagine amidohydrolase, no gene assigned.

O-antigen building blocks biosynthesis (E. coli)
- H+: H + N-acetyl-alpha-D-glucosamine 1-phosphate: C8H14NO9P + UTP: C9H11N2O15P3 => UDP-N-acetyl-alpha-D-glucosamine: C17H25N3O17P2 + diphosphate: HO7P2 in the CCO-CYTOSOL. UTP:N-acetyl-alpha-D-glucosamine-1-phosphate uridylyltransferase, no gene assigned.
- D-fructose 6-phosphate: C6H11O9P + L-glutamine: C5H10N2O3 => D-glucosamine 6-phosphate: C6H13NO8P + L-glutamate: C5H8NO4 in the CCO-CYTOSOL. D-fructose-6-phosphate amidotransferase, no gene assigned.

L-lyxose degradation
- L-xylulose-5-phosphate: C5H9O8P => L-ribulose-5-phosphate: C5H9O8P in the CCO-CYTOSOL. L-ribulose-5-phosphate 3-epimerase, no gene assigned.

maltose degradation
- beta-D-glucose 1-phosphate: C6H11O9P => beta-D-glucose 6-phosphate: C6H11O9P in the CCO-CYTOSOL. beta-D-Glucose 1-phosphate 1,6-phosphomutase, no gene assigned.

L-ascorbate degradation II (bacterial, aerobic)
- H+: H + 3-keto-L-gulonate 6-phosphate: C6H8O10P => L-xylulose-5-phosphate: C5H9O8P + CO2: CO2 in the CCO-CYTOSOL. 3-dehydro-L-gulonate-6-phosphate carboxy-lyase, no gene assigned.

lactose degradation II
- 3'-ketolactose: C12H20O11 + H2O: H2O <=> 3-keto-beta-D-galactose: C6H10O6 + beta-D-glucose: C6H12O6 in the CCO-CYTOSOL. 3-Ketolactose galactohydrolase, no gene assigned.

Calvin-Benson-Bassham cycle
- D-ribulose 5-phosphate: C5H9O8P => D-xylulose 5-phosphate: C5H9O8P in the CCO-CYTOSOL. D-Ribulose-5-phosphate 3-epimerase, no gene assigned.
- D-ribulose 5-phosphate: C5H9O8P => D-ribose 5-phosphate: C5H9O8P in the CCO-CYTOSOL. D-Ribose-5-phosphate ketol-isomerase, no gene assigned.

ethylene biosynthesis I (plants)
- ATP: C10H12N5O13P3 + L-methionine: C5H11NO2S + H2O: H2O <=> phosphate: HO4P + diphosphate: HO7P2 + S-adenosyl-L-methionine: C15H23N6O5S in the CCO-CYTOSOL. ATP:L-methione S-adenosyltransferase, no gene assigned.

L-ascorbate degradation I (bacterial, anaerobic)
- L-ascorbate-6-phosphate: C6H6O9P + H2O: H2O => 3-keto-L-gulonate 6-phosphate: C6H8O10P in the CCO-CYTOSOL. L-ascorbate 6-phosphate lactonase, no gene assigned.

polyisoprenoid biosynthesis (E. coli)
- (2E,6E)-farnesyl diphosphate: C15H25O7P2 + 8 isopentenyl diphosphate: C5H9O7P2 <=> di-trans,octa-cis-undecaprenyl diphosphate: C55H89O7P2 + 8 diphosphate: HO7P2 in the CCO-CYTOSOL. di-trans,poly-cis-Decaprenyl-diphosphate:isopentenyl-diphosphate, no gene assigned.
- di-trans,octa-cis-undecaprenyl diphosphate: C55H89O7P2 + H2O: H2O <=> H+: H + di-trans,octa-cis-undecaprenyl phosphate: C55H89O4P + phosphate: HO4P in the CCO-CYTOSOL. Undecaprenyl-diphosphate phosphohydrolase, no gene assigned.

reactive oxygen species degradation
- hydrogen peroxide: H2O2 + 2 glutathione: C10H16N3O6S => glutathione disulfide: C20H30N6O12S2 + 2 H2O: H2O in the CCO-CYTOSOL. Glutathione:hydrogen-peroxide oxidoreductase, no gene assigned.
- hydrogen peroxide: H2O2 + Fe2+: Fe => hydroxyl radical: HO + OH-: HO + Fe3+: Fe in the CCO-CYTOSOL. Fenton reaction, no gene assigned.

superpathay of heme b biosynthesis from glutamate
- coproporphyrinogen III: C36H40N4O8 + oxygen: O2 + 2 H+: H => protoporphyrinogen IX: C34H38N4O4 + 2 CO2: CO2 + 2 H2O: H2O in the CCO-CYTOSOL. Coproporphyrinogen:oxygen oxidoreductase(decarboxylating), no gene assigned.
- protoporphyrinogen IX: C34H38N4O4 + 3 oxygen: O2 => protoporphyrin IX: C34H32N4O4 + 3 hydrogen peroxide: H2O2 in the CCO-CYTOSOL. Protoporphyrinogen-IX:oxygen oxidoreductase, no gene assigned.

pyridoxal 5'-phosphate biosynthesis II
- D-ribose 5-phosphate: C5H9O8P + D-glyceraldehyde 3-phosphate: C3H5O6P + L-glutamine: C5H10N2O3 => H+: H + pyridoxal 5'-phosphate: C8H8NO6P + L-glutamate: C5H8NO4 + phosphate: HO4P + 3 H2O: H2O in the CCO-CYTOSOL. D-ribose 5-phosphate,D-glyceraldehyde 3-phosphate pyridoxal 5'-phosphate-lyase, no gene assigned.

pyrimidine deoxyribonucleosides salvage
- 2'-deoxyuridine: C9H12N2O5 + ATP: C10H12N5O13P3 => H+: H + dUMP: C9H11N2O8P + ADP: C10H12N5O10P2 in the CCO-CYTOSOL. ATP:deoxyuridine 5'-phosphotransferase, no gene assigned.
- thymidine: C10H14N2O5 + ATP: C10H12N5O13P3 => H+: H + dTMP: C10H13N2O8P + ADP: C10H12N5O10P2 in the CCO-CYTOSOL. ATP:thymidine 5'-phosphotransferase, no gene assigned.

glycerol degradation I
- glycerol: C3H8O3 + ATP: C10H12N5O13P3 => H+: H + sn-glycerol-3-phosphate: C3H7O6P + ADP: C10H12N5O10P2 in the CCO-CYTOSOL. ATP:glycerol 3-phosphotransferase, no gene assigned.

arsenate detoxification I (glutaredoxin)
- a purine ribonucleoside: + arsenate: HO4As <=> a purine base: + ribose-1-arsenate: C5H9O8As in the CCO-CYTOSOL. RXN-7001, no gene assigned.

pyruvate fermentation to acetate and lactate I
- pyruvate: C3H3O3 + coenzyme A: C21H32N7O16P3S + NAD+: C21H26N7O14P2 => acetyl-CoA: C23H34N7O17P3S + CO2: CO2 + NADH: C21H27N7O14P2 in the CCO-CYTOSOL. pyruvate:NAD+ 2-oxidoreductase (CoA-acetylating), no gene assigned.

noradrenaline and adrenaline degradation
- 3-methoxy-4-hydroxyphenylglycol: C9H12O4 + NAD+: C21H26N7O14P2 <=> 3-methoxy-4-hydroxyphenylglycolaldehyde: C9H10O4 + NADH: C21H27N7O14P2 + H+: H in the CCO-CYTOSOL. 3,4-dihydroxyphenylglycol dehydrogenase, no gene assigned.
- 3,4-dihydroxyphenylglycol: C8H10O4 + NAD+: C21H26N7O14P2 <=> 3,4-dihydroxyphenylglycolaldehyde: C8H8O4 + NADH: C21H27N7O14P2 + H+: H in the CCO-CYTOSOL. 3,4-Dihydroxyphenylethyleneglycol:NAD+ oxidoreductase, no gene assigned.

3-hydroxypropanoate cycle
- a biotinylated [BCCP dimer]: + bicarbonate: CHO3 + ATP: C10H12N5O13P3 => phosphate: HO4P + a carboxylated-biotinylated [BCCP dimer]: + ADP: C10H12N5O10P2 + H+: H in the CCO-CYTOSOL. biotin carboxylase, no gene assigned.

lipoate biosynthesis and incorporation II
- a [lipoyl-carrier protein]-L-lysine: + octanoate: C8H15O2 + ATP: C10H12N5O13P3 => a [lipoyl-carrier protein] N6-octanoyl-L-lysine: + AMP: C10H12N5O7P + diphosphate: HO7P2 in the CCO-CYTOSOL. RXN0-5098, no gene assigned.

4-amino-2-methyl-5-diphosphomethylpyrimidine biosynthesis
- 5-amino-1-(5-phospho-D-ribosyl)imidazole: C8H13N3O7P + S-adenosyl-L-methionine: C15H23N6O5S => 4-amino-2-methyl-5-phosphomethylpyrimidine: C6H8N3O4P + 5'-deoxyadenosine: C10H13N5O3 + L-methionine: C5H11NO2S + formate: CHO2 + carbon monoxide: CO + 3 H+: H in the CCO-CYTOSOL. 5-amino-1-(5-phospho-D-ribosyl)imidazole formate-lyase (decarboxylating, 4-amino-2-methyl-5-phosphomethylpyrimidine-forming), no gene assigned.
- 4-amino-2-methyl-5-phosphomethylpyrimidine: C6H8N3O4P + ATP: C10H12N5O13P3 => 4-amino-2-methyl-5-diphosphomethylpyrimidine: C6H8N3O7P2 + ADP: C10H12N5O10P2 in the CCO-CYTOSOL. ATP:4-amino-2-methyl-5-phosphomethylpyrimidine phosphotransferase, no gene assigned.

L-alanine biosynthesis I
- L-valine: C5H11NO2 + 2-oxoglutarate: C5H4O5 <=> L-glutamate: C5H8NO4 + 3-methyl-2-oxobutanoate: C5H7O3 in the CCO-CYTOSOL. L-Valine:2-oxoglutarate aminotransferase, no gene assigned.
- pyruvate: C3H3O3 + L-valine: C5H11NO2 => L-alanine: C3H7NO2 + 3-methyl-2-oxobutanoate: C5H7O3 in the CCO-CYTOSOL. L-Valine:pyruvate aminotransferase, no gene assigned.

adenine and adenosine salvage III
- hypoxanthine: C5H4N4O + 5-phospho-alpha-D-ribose 1-diphosphate: C5H8O14P3 => IMP: C10H11N4O8P + diphosphate: HO7P2 in the CCO-CYTOSOL. IMP:pyrophosphate phosphoribosyltransferase, no gene assigned.

L-methionine degradation III
- methionol: C4H10OS + NAD+: C21H26N7O14P2 <=> 3-methylthiopropanal: C4H8OS + NADH: C21H27N7O14P2 + H+: H in the CCO-CYTOSOL. RXN-7706, no gene assigned.

biotin-carboxyl carrier protein assembly
- a [biotin-carboxyl-carrier protein monomer]: + biotin: C10H15N2O3S + ATP: C10H12N5O13P3 => diphosphate: HO7P2 + AMP: C10H12N5O7P + a biotinylated [BCCP monomer]: in the CCO-CYTOSOL. Biotin holoenzyme synthetase, no gene assigned.
- 2 a biotinylated [BCCP monomer]: => a biotinylated [BCCP dimer]: in the CCO-CYTOSOL. RXN-7101, no gene assigned.

pyruvate fermentation to butanol I
- butanoyl-CoA: C25H38N7O17P3S + NAD(P)H: + H+: H => butanal: C4H8O + coenzyme A: C21H32N7O16P3S + NAD(P)+: in the CCO-CYTOSOL. butyraldehyde:NAD+ oxidoreductase (CoA-acetylating), no gene assigned.
- H+: H + butanal: C4H8O + NADPH: C21H26N7O17P3 => n-butanol: C4H10O + NADP+: C21H25N7O17P3 in the CCO-CYTOSOL. rxn02528, no gene assigned.

2'-deoxy-alpha-D-ribose 1-phosphate degradation
- 2'-deoxy-alpha-D-ribose 1-phosphate: C5H9O7P => 2-deoxy-D-ribose 5-phosphate: C5H9O7P in the CCO-CYTOSOL. D-deoxyribose 1,5-phosphomutase, no gene assigned.
- 2-deoxy-D-ribose 5-phosphate: C5H9O7P => acetaldehyde: C2H4O + D-glyceraldehyde 3-phosphate: C3H5O6P in the CCO-CYTOSOL. 2-deoxy-D-ribose-5-phosphate acetaldehyde-lyase, no gene assigned.

flavin biosynthesis III (fungi)
- 3 H2O: H2O + GTP: C10H12N5O14P3 => 2 H+: H + diphosphate: HO7P2 + 2,5-diamino-6-(5-phospho-D-ribosylamino)pyrimidin-4(3H)-one: C9H14N5O8P + formate: CHO2 in the CCO-CYTOSOL. GTP 7,8-8,9-dihydrolase (pyrophosphate-forming), no gene assigned.

lipoate salvage I
- lipoyl-adenylate: C18H25N5O8PS2 + a [lipoyl-carrier protein]-L-lysine: => a [lipoyl-carrier protein] N6-lipoyl-L-lysine: + AMP: C10H12N5O7P in the CCO-CYTOSOL. ATP:lipoate adenylyltransferase, no gene assigned.

toxoflavin biosynthesis
- H2O: H2O + 2,5-diamino-6-(5-phospho-D-ribosylamino)pyrimidin-4(3H)-one: C9H14N5O8P => 5-amino-6-(5-phospho-D-ribosylamino)uracil: C9H13N4O9P + ammonia: H3N in the CCO-CYTOSOL. 2,5-Diamino-6-hydroxy-4-(5-phosphoribosylamino)-pyrimidine, no gene assigned.
- 5-amino-6-(5-phospho-D-ribosylamino)uracil: C9H13N4O9P + NADPH: C21H26N7O17P3 + H+: H => 5-amino-6-(5-phospho-D-ribitylamino)uracil: C9H15N4O9P + NADP+: C21H25N7O17P3 in the CCO-CYTOSOL. 5-amino-6-(5-phosphoribitylamino)uracil:NADP+ 1'-oxidoreductase, no gene assigned.

L-threonine biosynthesis
- L-homoserine: C4H9NO3 + ATP: C10H12N5O13P3 => H+: H + O-phospho-L-homoserine: C4H8NO6P + ADP: C10H12N5O10P2 in the CCO-CYTOSOL. ATP:L-homoserine O-phosphotransferase, no gene assigned.
- O-phospho-L-homoserine: C4H8NO6P + H2O: H2O => phosphate: HO4P + L-threonine: C4H9NO3 in the CCO-CYTOSOL. O-Phospho-L-homoserine phospho-lyase (adding water), no gene assigned.

pyrimidine ribonucleosides salvage II
- H2O: H2O + cytidine: C9H13N3O5 <=> uridine: C9H12N2O6 + ammonia: H3N in the CCO-CYTOSOL. Cytidine aminohydrolase, no gene assigned.
- uridine: C9H12N2O6 + H2O: H2O => D-ribose: + uracil: C4H4N2O2 in the CCO-CYTOSOL. Uridine ribohydrolase, no gene assigned.

myo-inositol biosynthesis
- D-glucose 6-phosphate: C6H11O9P => 1D-myo-inositol (3)-monophosphate: C6H11O9P in the CCO-CYTOSOL. 1D-myo-inositol-3-phosphate lyase (isomerizing), no gene assigned.
- 1D-myo-inositol (3)-monophosphate: C6H11O9P + H2O: H2O => myo-inositol: C6H12O6 + phosphate: HO4P in the CCO-CYTOSOL. 1D-myo-Inositol 3-phosphate phosphahydrolase, no gene assigned.

adenine and adenosine salvage I
- adenosine: C10H13N5O4 + phosphate: HO4P <=> adenine: C5H5N5 + alpha-D-ribose-1-phosphate: C5H9O8P in the CCO-CYTOSOL. Adenosine:orthophosphate ribosyltransferase, no gene assigned.
- adenine: C5H5N5 + 5-phospho-alpha-D-ribose 1-diphosphate: C5H8O14P3 => AMP: C10H12N5O7P + diphosphate: HO7P2 in the CCO-CYTOSOL. AMP:pyrophosphate phosphoribosyltransferase, no gene assigned.

thiamine diphosphate biosynthesis II (Bacillus)
- 2-(2-carboxy-4-methylthiazol-5-yl)ethyl phosphate: C7H7NO6PS + 4-amino-2-methyl-5-diphosphomethylpyrimidine: C6H8N3O7P2 + 2 H+: H => thiamin phosphate: C12H16N4O4PS + CO2: CO2 + diphosphate: HO7P2 in the CCO-CYTOSOL. 2-methyl-4-amino-5-hydroxymethylpyrimidine-diphosphate:2-(2-carboxy-4-methylthiazol-5-yl)ethyl phosphate 2-methyl-4-aminopyrimidine-5-methenyltransferase, no gene assigned.
- thiamin phosphate: C12H16N4O4PS + ATP: C10H12N5O13P3 => thiamin diphosphate: C12H16N4O7P2S + ADP: C10H12N5O10P2 in the CCO-CYTOSOL. ATP:thiamin-phosphate phosphotransferase, no gene assigned.

superpathway of phospholipid biosynthesis II (plants)
- choline: C5H14NO + ATP: C10H12N5O13P3 => H+: H + phosphocholine: C5H13NO4P + ADP: C10H12N5O10P2 in the CCO-CYTOSOL. ATP:choline phosphotransferase, no gene assigned.
- a 1,2-diacyl-sn-glycerol: [CCO-OUT] + CDP-choline: C14H25N4O11P2 [CCO-OUT] => a phosphatidylcholine: [CCO-CYTOSOL] + cytidine-5'-monophosphate: C9H12N3O8P [CCO-CYTOSOL] + H+: H [CCO-CYTOSOL]. CDPcholine:1,2-diacylglycerol cholinephosphotransferase, no gene assigned.

L-phenylalanine degradation III
- 2-phenylethanol: C8H10O + NAD+: C21H26N7O14P2 <=> H+: H + phenylacetaldehyde: C8H8O + NADH: C21H27N7O14P2 in the CCO-CYTOSOL. Phenylethylalcohol:NAD+ oxidoreductase, no gene assigned.

phosphatidate metabolism, as a signaling molecule
- a 1,2-diacyl-sn-glycerol 3-diphosphate: + H2O: H2O <=> a 1,2-diacyl-sn-glycerol 3-phosphate: + phosphate: HO4P + H+: H in the CCO-CYTOSOL. 1,2-diacyl-sn-glycerol 3-phosphate phosphohydrolase, no gene assigned.
- ATP: C10H12N5O13P3 + a 1,2-diacyl-sn-glycerol: <=> H+: H + a 1,2-diacyl-sn-glycerol 3-phosphate: + ADP: C10H12N5O10P2 in the CCO-CYTOSOL. 1,2-diacylglycerol kinase (ambiguous), no gene assigned.

L-arabinose degradation I
- L-ribulose-5-phosphate: C5H9O8P => D-xylulose 5-phosphate: C5H9O8P in the CCO-CYTOSOL. L-ribulose-5-phosphate 4-epimerase, no gene assigned.

cardiolipin biosynthesis II
- a CDP-diacylglycerol: + an L-1-phosphatidyl-glycerol: <=> a cardiolipin: + cytidine-5'-monophosphate: C9H12N3O8P + H+: H in the CCO-CYTOSOL. RXN-8141, no gene assigned.

UREA CYCLE
- 2 ATP: C10H12N5O13P3 + bicarbonate: CHO3 + ammonia: H3N <=> 2 ADP: C10H12N5O10P2 + phosphate: HO4P + carbamoyl-phosphate: CH2NO5P + H+: H in the CCO-CYTOSOL. rxn07456, no gene assigned.

L-homoserine biosynthesis
- L-aspartate-semialdehyde: C4H7NO3 + NAD(P)H: + H+: H => L-homoserine: C4H9NO3 + NAD(P)+: in the CCO-CYTOSOL. L-Homoserine:NAD+ oxidoreductase, no gene assigned.

(S)-propane-1,2-diol degradation
- n-propanol: C3H8O + NAD+: C21H26N7O14P2 <=> propanal: C3H6O + NADH: C21H27N7O14P2 + H+: H in the CCO-CYTOSOL. Propane-1,3-diol:NAD+ 1-oxidoreductase, no gene assigned.

inosine 5'-phosphate degradation
- xanthosine: C10H12N4O6 + phosphate: HO4P => alpha-D-ribose-1-phosphate: C5H9O8P + xanthine: C5H4N4O2 in the CCO-CYTOSOL. Xanthosine:orthophosphate ribosyltransferase, no gene assigned.

N-acetylglutaminylglutamine amide biosynthesis
- 2 L-glutamine: C5H10N2O3 + acetyl-CoA: C23H34N7O17P3S => N-acetylglutaminylglutamine: C12H19N4O6 + coenzyme A: C21H32N7O16P3S + H2O: H2O + H+: H in the CCO-CYTOSOL. RXN-13455, no gene assigned.
- N-acetylglutaminylglutamine: C12H19N4O6 + L-glutamine: C5H10N2O3 => N-acetylglutaminylglutamine amide: C12H21N5O5 + L-glutamate: C5H8NO4 in the CCO-CYTOSOL. RXN-13456, no gene assigned.

lipoate biosynthesis and incorporation III (Bacillus)
- a [lipoyl-carrier protein] N6-octanoyl-L-lysine: + 2 S-adenosyl-L-methionine: C15H23N6O5S + 2 S2-: S => a [lipoyl-carrier protein] N6-lipoyl-L-lysine: + 2 5'-deoxyadenosine: C10H13N5O3 + 2 L-methionine: C5H11NO2S in the CCO-CYTOSOL. LS, no gene assigned.

chitin degradation II (Vibrio)
- chitotriose: C24H41N3O16 + H2O: H2O <=> N-acetyl-D-glucosamine: C8H15NO6 + N,N'-diacetylchitobiose: C16H28N2O11 in the CCO-CYTOSOL. chitotriose beta-N-acetylglucosaminidase, no gene assigned.
- N,N'-diacetylchitobiose: C16H28N2O11 + H2O: H2O <=> 2 N-acetyl-D-glucosamine: C8H15NO6 in the CCO-CYTOSOL. Hexosaminidase, no gene assigned.

stachyose degradation
- stachyose: C24H42O21 + H2O: H2O <=> raffinose: C18H32O16 + alpha-D-galactose: C6H12O6 in the CCO-CYTOSOL. R03634, no gene assigned.
- raffinose: C18H32O16 + H2O: H2O <=> alpha-D-galactose: C6H12O6 + sucrose: C12H22O11 in the CCO-CYTOSOL. R06070, no gene assigned.

2-oxoisovalerate decarboxylation to isobutanoyl-CoA
- an [apo BCAA dehydrogenase E2 protein] N6-dihydrolipoyl-L-lysine: + NAD+: C21H26N7O14P2 <=> an [apo BCAA dehydrogenase E2 protein] N6-lipoyl-L-lysine: + NADH: C21H27N7O14P2 + H+: H in the CCO-CYTOSOL. RXN-7719, no gene assigned.

phytol degradation
- phytol: C20H40O + NAD+: C21H26N7O14P2 <=> phytenal: C20H38O + NADH: C21H27N7O14P2 + H+: H in the CCO-CYTOSOL. phytol dehydrogenase, no gene assigned.

pentose phosphate pathway (oxidative branch) I
- beta-D-glucose 6-phosphate: C6H11O9P + NADP+: C21H25N7O17P3 => 6-phospho D-glucono-1,5-lactone: C6H9O9P + NADPH: C21H26N7O17P3 + H+: H in the CCO-CYTOSOL. D-Glucose-6-phosphate:NADP+ 1-oxoreductase, no gene assigned.
- 6-phospho D-gluconate: C6H10O10P + NADP+: C21H25N7O17P3 => D-ribulose 5-phosphate: C5H9O8P + CO2: CO2 + NADPH: C21H26N7O17P3 in the CCO-CYTOSOL. 6-Phospho-D-gluconate:NADP+ 2-oxidoreductase (decarboxylating), no gene assigned.

retinol biosynthesis
- a dietary all-trans-retinyl ester: + H2O: H2O <=> all-trans-retinol: C20H30O + a long-chain fatty acid: in the CCO-CYTOSOL. RXN-12579, no gene assigned.

pyrimidine ribonucleosides salvage III
- cytidine: C9H13N3O5 + H2O: H2O => D-ribose: + cytosine: C4H5N3O in the CCO-CYTOSOL. Cytidine ribohydrolase, no gene assigned.

L-alanine degradation II (to D-lactate)
- 2-oxoglutarate: C5H4O5 + L-alanine: C3H7NO2 <=> L-glutamate: C5H8NO4 + pyruvate: C3H3O3 in the CCO-CYTOSOL. L-Alanine:2-oxoglutarate aminotransferase, no gene assigned.
- pyruvate: C3H3O3 + NADH: C21H27N7O14P2 + H+: H => (R)-lactate: C3H5O3 + NAD+: C21H26N7O14P2 in the CCO-CYTOSOL. (R)-Lactate:NAD+ oxidoreductase, no gene assigned.

L-cysteine biosynthesis VII (from S-sulfo-L-cysteine)
- O-acetyl-L-serine: C5H9NO4 + thiosulfate: HO3S2 <=> H+: H + S-sulfo-L-cysteine: C3H6NO5S2 + acetate: C2H3O2 in the CCO-CYTOSOL. O3-Acetyl-L-serine acetate-lyase (adding hydrogen sulfide), no gene assigned.

S-adenosyl-L-methionine cycle I
- S-adenosyl-L-homocysteine: C14H20N6O5S + H2O: H2O => S-ribosyl-L-homocysteine: C9H17NO6S + adenine: C5H5N5 in the CCO-CYTOSOL. S-Adenosyl-L-homocysteine homocysteinylribohydrolase, no gene assigned.
- S-ribosyl-L-homocysteine: C9H17NO6S => L-homocysteine: C4H9NO2S + 4,5-dihydroxy-2,3-pentanedione: C5H8O4 in the CCO-CYTOSOL. S-(5-deoxy-D-ribos-5-yl)-L-homocysteine homocysteine-lyase, no gene assigned.

L-isoleucine degradation I
- 2-methylacetoacetyl-CoA: C26H38N7O18P3S + coenzyme A: C21H32N7O16P3S => propanoyl-CoA: C24H36N7O17P3S + acetyl-CoA: C23H34N7O17P3S in the CCO-CYTOSOL. Propanoyl-CoA:acetyl-CoA C-acyltransferase, no gene assigned.
- (E)-2-methylcrotonoyl-CoA: C26H38N7O17P3S + H2O: H2O => 2-methyl-3-hydroxybutyryl-CoA: C26H40N7O18P3S in the CCO-CYTOSOL. (2S,3S)-3-Hydroxy-2-methylbutanoyl-CoA hydro-liase, no gene assigned.

melibiose degradation
- H2O: H2O + melibiose: C12H22O11 => alpha-D-galactose: C6H12O6 + beta-D-glucose: C6H12O6 in the CCO-CYTOSOL. alpha-D-Glucoside glucohydrolase, no gene assigned.

L-leucine degradation III
- 3-methylbutanol: C5H12O + NAD+: C21H26N7O14P2 <=> H+: H + 3-methylbutanal: C5H10O + NADH: C21H27N7O14P2 in the CCO-CYTOSOL. 3-Methylbutanol:NAD(P) oxidoreductase, no gene assigned.

Starch and sucrose metabolism
- a 1,4-alpha-D-glucan: + H2O: H2O <=> a 1,4-alpha-D-glucan: + maltopentaose: C30H52O26 in the CCO-CYTOSOL. 2,6-beta-D-Fructan fructanohydrolase, no gene assigned.

acetoacetate degradation (to acetyl CoA)
- 2 acetyl-CoA: C23H34N7O17P3S => acetoacetyl-CoA: C25H36N7O18P3S + coenzyme A: C21H32N7O16P3S in the CCO-CYTOSOL. Acetyl-CoA:acetyl-CoA C-acetyltransferase, no gene assigned.

superpathway of purines degradation in plants
- guanosine: C10H13N5O5 + H2O: H2O => D-ribose: + guanine: C5H5N5O in the CCO-CYTOSOL. Guanosine ribohydrolase, no gene assigned.
- XMP: C10H11N4O9P + H2O: H2O => xanthosine: C10H12N4O6 + phosphate: HO4P in the CCO-CYTOSOL. Xanthosine 5'-phosphate phosphohydrolase, no gene assigned.

L-citrulline biosynthesis
- L-glutamine: C5H10N2O3 + H2O: H2O <=> H+: H + L-glutamate: C5H8NO4 + ammonia: H3N in the CCO-CYTOSOL. L-Glutamine amidohydrolase, no gene assigned.

Rapoport-Luebering glycolytic shunt
- 1,3-bisphospho-D-glycerate: C3H4O10P2 <=> H+: H + 2,3-diphosphoglycerate: C3H3O10P2 in the CCO-CYTOSOL. 3-Phospho-D-glyceroyl phosphate 2,3-phosphomutase, no gene assigned.

glycerol degradation V
- glycerol: C3H8O3 + NAD+: C21H26N7O14P2 => H+: H + dihydroxyacetone: C3H6O3 + NADH: C21H27N7O14P2 in the CCO-CYTOSOL. Glycerol:NAD+ oxidoreductase, no gene assigned.

autoinducer AI-2 biosynthesis II (Vibrio)
- 4,5-dihydroxy-2,3-pentanedione: C5H8O4 => (2S,4S)-2-methyl-2,4-dihydroxydihydrofuran-3-one: C5H8O4 in the CCO-CYTOSOL. RXN-10016, no gene assigned.
- (2S,4S)-2-methyl-2,4-dihydroxydihydrofuran-3-one: C5H8O4 + H2O: H2O => (2S,4S)-2-methyl-2,3,3,4-tetrahydroxytetrahydrofuran: C5H10O5 in the CCO-CYTOSOL. RXN-10018, no gene assigned.

pyrimidine nucleobases salvage II
- H2O: H2O + cytosine: C4H5N3O => ammonia: H3N + uracil: C4H4N2O2 in the CCO-CYTOSOL. Cytosine aminohydrolase, no gene assigned.

5-oxo-L-proline metabolism
- a 5-oxoprolyl-peptide: + H2O: H2O <=> a peptide: + 5-oxoproline: C5H6NO3 in the CCO-CYTOSOL. 5-oxoprolyl-peptidase, no gene assigned.